Path2Models BMID000000142687: Phenylalanine, tyrosine and tryptophan biosynthesis
Organism: Streptococcus equi subsp. zooepidemicus (strain ATCC 35246 / C74-63)
12 reactions and 9 genes.
The model assigns no subsystems; reactions are grouped by the KEGG pathway of their KEGG reaction, so a group may be only a fragment of its pathway. Arrows are two-way because the pipeline did not curate directions.

reaction | equation | compartment | EC | gene rule | PMID
MNXR1486_i: Phosphoenolpyruvate:D-erythrose-4-phosphate C-(1-carboxyvinyl)transferase (phosphate hydrolysing, 2-carboxy-2-oxoethyl-forming) | H2O + D-erythrose 4-phosphate(2-) + phosphoenolpyruvate <=> 7-phospho-2-dehydro-3-deoxy-D-arabino-heptonate + phosphate | intracellular | 2.5.1.54, 4.1.2.15 | SeseC_02011 | -
MNXR1594_i: 2-Dehydro-3-deoxy-D-arabino-heptonate 7-phosphate phosphate-lyase (cyclyzing) | (-)-3-dehydroquinate + phosphate <=> 7-phospho-2-dehydro-3-deoxy-D-arabino-heptonate | intracellular | 4.2.3.4, 4.6.1.3 | SeseC_02012 | -
MNXR729_i: chorismate pyruvate-lyase (amino-accepting; anthranilate-forming) | H(+) + anthranilate + H2O + pyruvate <=> NH4(+) + chorismate(2-) | intracellular | 4.1.3.27 | SeseC_02435 | -
MNXR1160_i: 5-O-(1-Carboxyvinyl)-3-phosphoshikimate phosphate-lyase (chorismate-forming) | chorismate(2-) + phosphate <=> 5-O-(1-carboxylatovinyl)-3-phosphonatoshikimate | intracellular | 4.2.3.5 | SeseC_01150 | -
MNXR4464_i: Phosphoenolpyruvate:3-phosphoshikimate 5-O-(1-carboxyvinyl)-transferase | 3-phosphoshikimate + phosphoenolpyruvate <=> 5-O-(1-carboxylatovinyl)-3-phosphonatoshikimate + phosphate | intracellular | 2.5.1.19 | SeseC_00857 | -
MNXR32743_i: Chorismate pyruvate-lyase (amino-accepting) | H(+) + anthranilate + pyruvate + L-glutamate <=> chorismate(2-) + L-glutamine zwitterion | intracellular | 4.1.3.27 | SeseC_02435 | -
MNXR1159_i: Chorismate pyruvatemutase | chorismate(2-) <=> prephenate | intracellular | 5.4.99.5 | SeseC_01019 | -
MNXR4842_i: ATP:shikimate 3-phosphotransferase | H(+) + 3-phosphoshikimate + ADP <=> ATP + shikimate | intracellular | 2.7.1.71 | SeseC_00858 | -
MNXR55917_i: Shikimate:NADP+ 3-oxidoreductase | H(+) + NADPH + 3-Dehydroshikimate <=> NADP(+) + shikimate | intracellular | 1.1.1.25, 1.1.1.282 | SeseC_02017 | -
MNXR59365_i: Shikimate:pyrroloquinoline-quinone 3-oxidoreductase | 3-Dehydroshikimate + pyrroloquinoline quinol(3-) <=> pyrroloquinoline quinone + shikimate | intracellular | 1.1.5.8, 1.1.99.25 | SeseC_02017 | -
MNXR56274_i: shikimate:NAD+ 3-oxidoreductase | H(+) + NADH(2-) + 3-Dehydroshikimate <=> shikimate + NAD(+) | intracellular | 1.1.1.-, 1.1.1.25, 1.1.1.282 | SeseC_02017 | -
MNXR55233_i: 3-Dehydroquinate hydro-lyase | H2O + 3-Dehydroshikimate <=> (-)-3-dehydroquinate | intracellular | 4.2.1.10 | SeseC_01149 | -

Genes: SeseC_02011, SeseC_01150, SeseC_02435, SeseC_01019, SeseC_00857, SeseC_00858, SeseC_02017, SeseC_01149, SeseC_02012